Lysine biosynthesis in Veillonella dispar
Subsystem of 39778.0 (lanl/friendlyNets), a genome-scale metabolic model of Veillonella dispar. It holds 14 reactions and 7 genes.
The model file names no subsystems; reactions are grouped by the subsystem or pathway that their identifiers have in BiGG, VMH, KEGG or MetaCyc, so a group may be only a fragment of its pathway.

- Pyruvate + L-Aspartate4-semialdehyde <=> (2S,4S)-4-Hydroxy-2,3,4,5-tetrahydrodipicolinate + H2O + H+ in the cytosol. L-aspartate-4-semialdehyde hydro-lyase [adding pyruvate and cyclizing; (2S,4S)-4-hydroxy-2,3,4,5-tetrahydrodipicolinate-forming] (EC 4.3.3.7), encoded by VEG93580.1.
- H2O + NADP + tetrahydrodipicolinate <=> NADPH + H+ + (2S,4S)-4-Hydroxy-2,3,4,5-tetrahydrodipicolinate in the cytosol. 2,3,4,5-tetrahydrodipicolinate:NADP+ 4-oxidoreductase, encoded by VEG93582.1.
- H2O + NAD + tetrahydrodipicolinate <=> NADH + H+ + (2S,4S)-4-Hydroxy-2,3,4,5-tetrahydrodipicolinate in the cytosol. 2,3,4,5-tetrahydrodipicolinate:NAD+ 4-oxidoreductase (EC 1.17.1.8), encoded by VEG93582.1.
- LL-2,6-Diaminopimelate <=> meso-2,6-Diaminopimelate in the cytosol. LL-2,6-Diaminoheptanedioate 2-epimerase (EC 5.1.1.7), encoded by VEG94237.1.
- H2O + NADP + meso-2,6-Diaminopimelate <=> L-2-Amino-6-oxopimelate + NADPH + NH3 + H+ in the cytosol. meso-2,6-diaminoheptanedioate:NADP+ oxidoreductase (deaminating) (EC 1.4.1.16), encoded by VEG92910.1.
- L-2-Amino-6-oxopimelate => H2O + H+ + tetrahydrodipicolinate in the cytosol. rxn03012 (EC 3.5.99.-), no gene assigned.
- NADP + tetrahydrodipicolinate <=> NADPH + H+ + Dihydrodipicolinate in the cytosol. 2,3,4,5-Tetrahydrodipicolinate:NADP+ oxidoreductase (EC 1.3.1.26), encoded by VEG93582.1.
- H2O + Acetyl-CoA + tetrahydrodipicolinate => CoA + L-2-Acetamido-6-oxopimelate in the cytosol. Acetyl-CoA:L-2,3,4,5-tetrahydrodipicolinate N2-acetyltransferase (EC 2.3.1.89), no gene assigned.
- L-2-Acetamido-6-oxopimelate + L-Glutamate => N-acetyl-LL-2,6-diaminopimelate + 2-Oxoglutarate in the cytosol. Acetyl-L,L-diaminopimelate aminotransferase (EC 2.6.1.-), no gene assigned.
- 2-Oxoglutarate + LL-2,6-Diaminopimelate => tetrahydrodipicolinate + H2O + L-Glutamate + H+ in the cytosol. LL-2,6-diaminoheptanedioate:2-oxoglutarate aminotransferase (EC 2.6.1.83), encoded by VEG92911.1.
- H2O + N-acetyl-LL-2,6-diaminopimelate => Acetate + LL-2,6-Diaminopimelate in the cytosol. N6-Acetyl-LL-2,6-diaminoheptanedioate amidohydrolase (EC 3.5.1.47), no gene assigned.
- H+ + meso-2,6-Diaminopimelate => CO2 + L-Lysine in the cytosol. meso-2,6-diaminoheptanedioate carboxy-lyase (L-lysine-forming) (EC 4.1.1.20), encoded by VEG93433.1.
- ATP + meso-2,6-Diaminopimelate + UDP-N-acetylmuramoyl-L-alanyl-D-glutamate => ADP + Phosphate + H+ + UDP-N-acetylmuramoyl-L-alanyl-D-gamma-glutamyl-meso-2-6-diaminopimelate in the cytosol. UDP-N-acetylmuramoyl-L-alanyl-D-glutamate:(L)-meso-2,6-diaminoheptanedioate gamma-ligase (ADP-forming) (EC 6.3.2.13), no gene assigned.
- ATP + Ala-Ala + UDP-N-acetylmuramoyl-L-alanyl-D-gamma-glutamyl-meso-2-6-diaminopimelate => ADP + Phosphate + H+ + UDP-N-acetylmuramoyl-L-alanyl-D-glutamyl-6-carboxy-L-lysyl-D-alanyl- D-alanine in the cytosol. UDP-N-acetylmuramoyl-L-alanyl-D-glutamyl-meso-2,6-diaminoheptanedioate:D-alanyl-D-alanine ligase(ADP-forming) (EC 6.3.2.10, 6.3.2.15), encoded by VEG93347.1.

Genes: VEG94237.1, VEG92910.1, VEG93433.1, VEG92911.1, VEG93347.1, VEG93582.1, VEG93580.1